Salvage Pathways of Pyrimidine Deoxyribonucleotides (SMP0501749)

Organism: Escherichia coli UMN026
Category: Metabolite Pathway / Metabolic
Propagated by homology from SMP0002073

Description:
The pathway begins with the introduction of deoxycytidine into the cytosol, either through a nupG symporter or a nupC symporter. Once inside it is deaminated when reacting with a water molecule, a hydrogen ion and a deoxycytidine deaminase resulting in the release of an ammonium and a deoxyuridine. Deoxyuridine can also be imported through a nupG symporter or a nupC symporter. Deoxyuridine can react with an ATP through a deoxyuridine kinase resulting in the release of a ADP , a hydrogen ion and a dUMP. Deoxyuridine can also react with a phosphate through a uracil phosphorylase resulting in the release of a uracil and a deoxy-alpha-D-ribose 1-phosphate. This compound in turn reacts with a thymine through a thymidine phosphorylase resulting in the release of a phosphate and a thymidine. Thymidine in turn reacts with an ATP through a thymidine kinase resulting in a release of an ADP, a hydrogen ion and a dTMP

References:
PMID 2060797, PMID 2041474, PMID 7773397, PMID 7610040, PMID 9278503, PMID 16738553, PMID 2575702, PMID 1567863, PMID 8022285, PMID 9205837, PMID 3311747